# Biosynthesis of secondary metabolites - Ornithinimicrobium pratense (part 1 of 2)
KEGG pathway serw01110
Organism: Ornithinimicrobium pratense (Prokaryotes > Bacteria > Actinomycetota > Ornithinimicrobium)
Derived from the reference map by orthology, which does not show that the pathway is active here.
Class: Pathway map

[Valine/isoleucine biosynthesis, pyruvate => valine / 2-oxobutanoate => isoleucine (module M00019, complete in this genome)]
1) Pyruvate <=> (S)-2-Acetolactate. (S)-2-Acetolactate + CO2 <=> 2 Pyruvate (R00226, EC 2.2.1.6). Catalysed by acetolactate synthase I/II/III large subunit: FY030_13680; acetolactate synthase I/III small subunit: ilvN (FY030_13675).
2) (S)-2-Acetolactate <=> 3-Hydroxy-3-methyl-2-oxobutanoic acid (R05071, EC 1.1.1.86). Catalysed by ketol-acid reductoisomerase: FY030_03265, ilvC (FY030_13670).
3) 3-Hydroxy-3-methyl-2-oxobutanoic acid <=> (R)-2,3-Dihydroxy-3-methylbutanoate. (R)-2,3-Dihydroxy-3-methylbutanoate + NADP+ <=> 3-Hydroxy-3-methyl-2-oxobutanoic acid + NADPH + H+ (R04440, EC 1.1.1.86). Catalysed by ketol-acid reductoisomerase: FY030_03265, ilvC.
- Alternative to steps 2-3: (S)-2-Acetolactate => (R)-2,3-Dihydroxy-3-methylbutanoate. (R)-2,3-Dihydroxy-3-methylbutanoate + NADP+ <=> (S)-2-Acetolactate + NADPH + H+ (R04439, EC 1.1.1.86). Catalysed by ketol-acid reductoisomerase: FY030_03265, ilvC.
4) (R)-2,3-Dihydroxy-3-methylbutanoate <=> 3-Methyl-2-oxobutanoic acid. (R)-2,3-Dihydroxy-3-methylbutanoate <=> 3-Methyl-2-oxobutanoic acid + H2O (R04441, EC 4.2.1.9). Catalysed by dihydroxy-acid dehydratase: ilvD (FY030_13665).
5) 3-Methyl-2-oxobutanoic acid <=> L-Valine. L-Valine + 2-Oxoglutarate <=> 3-Methyl-2-oxobutanoic acid + L-Glutamate (R01214, EC 2.6.1.42). Catalysed by branched-chain amino acid aminotransferase: FY030_03270, FY030_07245.
6) New starting compound: 2-Oxobutanoate <=> (S)-2-Aceto-2-hydroxybutanoate. Pyruvate + 2-Oxobutanoate <=> (S)-2-Aceto-2-hydroxybutanoate + CO2 (R08648, EC 2.2.1.6). Catalysed by acetolactate synthase I/II/III large subunit: FY030_13680; acetolactate synthase I/III small subunit: ilvN.
7) (S)-2-Aceto-2-hydroxybutanoate <=> (R)-3-Hydroxy-3-methyl-2-oxopentanoate (R05069, EC 1.1.1.86). Catalysed by ketol-acid reductoisomerase: FY030_03265, ilvC.
8) (R)-3-Hydroxy-3-methyl-2-oxopentanoate <=> (R)-2,3-Dihydroxy-3-methylpentanoate. (R)-2,3-Dihydroxy-3-methylpentanoate + NADP+ <=> (R)-3-Hydroxy-3-methyl-2-oxopentanoate + NADPH + H+ (R05068, EC 1.1.1.86). Catalysed by ketol-acid reductoisomerase: FY030_03265, ilvC.
9) (R)-2,3-Dihydroxy-3-methylpentanoate <=> (S)-3-Methyl-2-oxopentanoic acid. (R)-2,3-Dihydroxy-3-methylpentanoate <=> (S)-3-Methyl-2-oxopentanoic acid + H2O (R05070, EC 4.2.1.9). Catalysed by dihydroxy-acid dehydratase: ilvD.
10) (S)-3-Methyl-2-oxopentanoic acid <=> L-Isoleucine. L-Isoleucine + 2-Oxoglutarate <=> (S)-3-Methyl-2-oxopentanoic acid + L-Glutamate (R02199, EC 2.6.1.42). Catalysed by branched-chain amino acid aminotransferase: FY030_03270, FY030_07245.

[Histidine biosynthesis, PRPP => histidine (module M00026, complete in this genome)]
1) 5-Phospho-alpha-D-ribose 1-diphosphate <=> 1-(5-Phospho-D-ribosyl)-ATP. 1-(5-Phospho-D-ribosyl)-ATP + Diphosphate <=> ATP + 5-Phospho-alpha-D-ribose 1-diphosphate (R01071, EC 2.4.2.17). Catalysed by ATP phosphoribosyltransferase: FY030_07435.
2) 1-(5-Phospho-D-ribosyl)-ATP <=> Phosphoribosyl-AMP. 1-(5-Phospho-D-ribosyl)-ATP + H2O <=> Phosphoribosyl-AMP + Diphosphate (R04035, EC 3.6.1.31). Catalysed by phosphoribosyl-AMP cyclohydrolase / phosphoribosyl-ATP pyrophosphohydrolase: FY030_07470.
3) Phosphoribosyl-AMP <=> 5-(5-Phospho-D-ribosylaminoformimino)-1-(5-phosphoribosyl)-imidazole-4-carboxamide. Phosphoribosyl-AMP + H2O <=> 5-(5-Phospho-D-ribosylaminoformimino)-1-(5-phosphoribosyl)-imidazole-4-carboxamide (R04037, EC 3.5.4.19). Catalysed by phosphoribosyl-AMP cyclohydrolase / phosphoribosyl-ATP pyrophosphohydrolase: FY030_07470.
4) 5-(5-Phospho-D-ribosylaminoformimino)-1-(5-phosphoribosyl)-imidazole-4-carboxamide <=> N-(5'-Phospho-D-1'-ribulosylformimino)-5-amino-1-(5''-phospho-D-ribosyl)-4-imidazolecarboxamide (R04640, EC 5.3.1.16). Catalysed by phosphoribosylformimino-5-aminoimidazole carboxamide ribotide isomerase: hisA (FY030_07460); phosphoribosyl isomerase A: FY030_09020.
5) N-(5'-Phospho-D-1'-ribulosylformimino)-5-amino-1-(5''-phospho-D-ribosyl)-4-imidazolecarboxamide <=> D-erythro-1-(Imidazol-4-yl)glycerol 3-phosphate. N-(5'-Phospho-D-1'-ribulosylformimino)-5-amino-1-(5''-phospho-D-ribosyl)-4-imidazolecarboxamide + L-Glutamine <=> D-erythro-1-(Imidazol-4-yl)glycerol 3-phosphate + 1-(5'-Phosphoribosyl)-5-amino-4-imidazolecarboxamide + L-Glutamate (R04558, EC 4.3.2.10). Catalysed by imidazole glycerol-phosphate synthase subunit HisF: hisF (FY030_07465); imidazole glycerol-phosphate synthase subunit HisH: hisH (FY030_07455).
6) D-erythro-1-(Imidazol-4-yl)glycerol 3-phosphate <=> 3-(Imidazol-4-yl)-2-oxopropyl phosphate. D-erythro-1-(Imidazol-4-yl)glycerol 3-phosphate <=> 3-(Imidazol-4-yl)-2-oxopropyl phosphate + H2O (R03457, EC 4.2.1.19). Catalysed by imidazoleglycerol-phosphate dehydratase / histidinol-phosphatase: hisB (FY030_07450).
7) 3-(Imidazol-4-yl)-2-oxopropyl phosphate <=> L-Histidinol phosphate. L-Histidinol phosphate + 2-Oxoglutarate <=> 3-(Imidazol-4-yl)-2-oxopropyl phosphate + L-Glutamate (R03243, EC 2.6.1.9). Catalysed by histidinol-phosphate aminotransferase: hisC (FY030_07445), hisC (FY030_14160).
8) L-Histidinol phosphate <=> L-Histidinol. L-Histidinol phosphate + H2O <=> L-Histidinol + Orthophosphate (R03013, EC 3.1.3.15). Catalysed by imidazoleglycerol-phosphate dehydratase / histidinol-phosphatase: hisB; histidinol-phosphatase: FY030_10990.
9) L-Histidinol <=> L-Histidinal. L-Histidinol + NAD+ <=> L-Histidinal + NADH + H+ (R03012, EC 1.1.1.23). Catalysed by histidinol dehydrogenase: hisD (FY030_07440).
10) L-Histidinal <=> L-Histidine. L-Histidinal + H2O + NAD+ <=> L-Histidine + NADH + H+ (R01163, EC 1.1.1.23). Catalysed by histidinol dehydrogenase: hisD.

[Glyoxylate cycle (module M00012, complete in this genome)]
1) Acetyl-CoA + Oxaloacetate <=> Citrate. Citrate + CoA <=> Acetyl-CoA + H2O + Oxaloacetate (R00351, EC 2.3.3.1). Catalysed by citrate synthase: FY030_03445, FY030_03450, FY030_11210.
2) Citrate <=> cis-Aconitate. Citrate <=> cis-Aconitate + H2O (R01325, EC 4.2.1.3). Catalysed by aconitate hydratase A / 2-methylisocitrate dehydratase: FY030_06055.
3) cis-Aconitate <=> Isocitrate. Isocitrate <=> cis-Aconitate + H2O (R01900, EC 4.2.1.3). Catalysed by aconitate hydratase A / 2-methylisocitrate dehydratase: FY030_06055.
4) Isocitrate <=> Glyoxylate. Isocitrate <=> Succinate + Glyoxylate (R00479, EC 4.1.3.1). Catalysed by isocitrate/methylisocitrate lyase: aceA (FY030_09885).
5) Acetyl-CoA + Glyoxylate <=> (S)-Malate. (S)-Malate + CoA <=> Acetyl-CoA + H2O + Glyoxylate (R00472, EC 2.3.3.9). Catalysed by malate synthase: aceB (FY030_09485), FY030_09890.
6) (S)-Malate <=> Oxaloacetate. (S)-Malate + NAD+ <=> Oxaloacetate + NADH + H+ (R00342, EC 1.1.1.37). Catalysed by malate dehydrogenase: FY030_10785.

[Lycopene biosynthesis, geranylgeranyl-PP => lycopene (module M00097, complete in this genome)]
1) Geranylgeranyl diphosphate <=> Prephytoene diphosphate. 2 Geranylgeranyl diphosphate <=> Diphosphate + Prephytoene diphosphate (R02065, EC 2.5.1.32). Catalysed by 15-cis-phytoene synthase: FY030_00350.
2) Prephytoene diphosphate <=> 15-cis-Phytoene. Prephytoene diphosphate <=> Diphosphate + 15-cis-Phytoene (R04218, EC 2.5.1.32). Catalysed by 15-cis-phytoene synthase: FY030_00350.
3) 15-cis-Phytoene <=> 15,9'-dicis-Phytofluene. Reaction R09653. No gene is listed for this step.
4) 15,9'-dicis-Phytofluene <=> 9,15,9'-tricis-zeta-Carotene. Reaction R09654. No gene is listed for this step.
5) 9,15,9'-tricis-zeta-Carotene <=> 9,9'-dicis-zeta-Carotene. Reaction R09655. No gene is listed for this step.
6) 9,9'-dicis-zeta-Carotene <=> 7,9,9'-tricis-Neurosporene. Reaction R09656. No gene is listed for this step.
7) 7,9,9'-tricis-Neurosporene <=> 7,9,7',9'-tetracis-Lycopene. Reaction R09658. No gene is listed for this step.
8) 7,9,7',9'-tetracis-Lycopene <=> Lycopene. Reaction R07512. No gene is listed for this step.
9) From the product of step 2: 15-cis-Phytoene <=> all-trans-Phytofluene. 15-cis-Phytoene + Acceptor <=> all-trans-Phytofluene + Reduced acceptor (R09692, EC 1.3.99.28, 1.3.99.29, 1.3.99.31). Catalysed by phytoene desaturase: crtI (FY030_00345).
10) all-trans-Phytofluene <=> all-trans-zeta-Carotene. all-trans-Phytofluene + Acceptor <=> all-trans-zeta-Carotene + Reduced acceptor (R04787, EC 1.3.99.28, 1.3.99.29, 1.3.99.31). Catalysed by phytoene desaturase: crtI.
11) all-trans-zeta-Carotene <=> all-trans-Neurosporene. all-trans-zeta-Carotene + Reduced acceptor + Oxygen <=> all-trans-Neurosporene + 2 H2O + Acceptor (R04798, EC 1.3.99.26, 1.3.99.28, 1.3.99.31). Catalysed by phytoene desaturase: crtI.
12) all-trans-Neurosporene <=> Lycopene. all-trans-Neurosporene + Reduced acceptor + Oxygen <=> Lycopene + Acceptor + 2 H2O (R04800, EC 1.3.99.26, 1.3.99.31). Catalysed by phytoene desaturase: crtI.

[dTDP-L-Rha biosynthesis, Glc-1P => dTDP-L-Rha (module M00793, complete in this genome)]
1) D-Glucose 1-phosphate <=> dTDP-glucose. dTTP + D-Glucose 1-phosphate <=> Diphosphate + dTDP-glucose (R02328, EC 2.7.7.24). Catalysed by glucose-1-phosphate thymidylyltransferase: rfbA (FY030_14790).
2) dTDP-glucose <=> dTDP-4-oxo-6-deoxy-D-glucose. dTDP-glucose <=> dTDP-4-oxo-6-deoxy-D-glucose + H2O (R06513, EC 4.2.1.46). Catalysed by dTDP-glucose 4,6-dehydratase: rfbB (FY030_14780).
3) dTDP-4-oxo-6-deoxy-D-glucose <=> dTDP-4-dehydro-beta-L-rhamnose (R06514, EC 5.1.3.13). Catalysed by dTDP-4-dehydrorhamnose 3,5-epimerase: rfbC (FY030_14625); dTDP-4-dehydrorhamnose 3,5-epimerase/reductase: FY030_14785.
4) dTDP-4-dehydro-beta-L-rhamnose <=> dTDP-L-rhamnose. dTDP-L-rhamnose + NADP+ <=> dTDP-4-dehydro-beta-L-rhamnose + NADPH + H+ (R02777, EC 1.1.1.133). Catalysed by dTDP-4-dehydrorhamnose 3,5-epimerase/reductase: FY030_14785.

[Cysteine biosynthesis, serine => cysteine (module M00021, complete in this genome)]
1) L-Serine <=> O-Acetyl-L-serine. L-Serine + Acetyl-CoA <=> O-Acetyl-L-serine + CoA (R00586, EC 2.3.1.30). Catalysed by serine O-acetyltransferase: cysE (FY030_13940).
2) O-Acetyl-L-serine + Hydrogen sulfide <=> L-Cysteine. O-Acetyl-L-serine + Hydrogen sulfide <=> L-Cysteine + Acetate (R00897, EC 2.5.1.47). Catalysed by cysteine synthase: cysK (FY030_13945).

[Heme biosynthesis, plants and bacteria, glutamate => heme (module M00121, partly present)]
1) L-Glutamate <=> L-Glutamyl-tRNA(Glu). tRNA(Glu) + L-Glutamate + ATP <=> L-Glutamyl-tRNA(Glu) + Diphosphate + AMP (R05578, EC 6.1.1.17). Catalysed by glutamyl-tRNA synthetase: FY030_10070.
2) L-Glutamyl-tRNA(Glu) <=> (S)-4-Amino-5-oxopentanoate. L-Glutamyl-tRNA(Glu) + NADPH + H+ <=> (S)-4-Amino-5-oxopentanoate + tRNA(Glu) + NADP+ (R04109, EC 1.2.1.70). Catalysed by glutamyl-tRNA reductase: FY030_01920.
3) (S)-4-Amino-5-oxopentanoate <=> 5-Aminolevulinate. 5-Aminolevulinate <=> (S)-4-Amino-5-oxopentanoate (R02272, EC 5.4.3.8). Catalysed by glutamate-1-semialdehyde 2,1-aminomutase: hemL (FY030_01945).
4) 5-Aminolevulinate <=> Porphobilinogen. 2 5-Aminolevulinate <=> Porphobilinogen + 2 H2O (R00036, EC 4.2.1.24). Catalysed by porphobilinogen synthase: hemB (FY030_01935).
5) Porphobilinogen <=> Hydroxymethylbilane. 4 Porphobilinogen + H2O <=> Hydroxymethylbilane + 4 Ammonia (R00084, EC 2.5.1.61). Catalysed by hydroxymethylbilane synthase: hemC (FY030_01925).
6) Hydroxymethylbilane <=> Uroporphyrinogen III. Hydroxymethylbilane <=> Uroporphyrinogen III + H2O (R03165, EC 4.2.1.75). Catalysed by uroporphyrinogen III methyltransferase / synthase: FY030_01930.
7) Uroporphyrinogen III <=> Coproporphyrinogen III. Uroporphyrinogen III <=> Coproporphyrinogen III + 4 CO2 (R03197, EC 4.1.1.37). Catalysed by uroporphyrinogen decarboxylase: hemE (FY030_06335).
8) Coproporphyrinogen III <=> Protoporphyrinogen IX. Reaction R03220 or R06895. No gene is listed for this step.
9) Protoporphyrinogen IX <=> Protoporphyrin. Protoporphyrinogen IX + 3 Oxygen <=> Protoporphyrin + 3 Hydrogen peroxide (R03222, EC 1.3.3.4). Catalysed by protoporphyrinogen/coproporphyrinogen III oxidase: hemG (FY030_06360).
10) Protoporphyrin <=> Heme. Protoporphyrin + Fe2+ <=> Heme + 2 H+ (R00310, EC 4.98.1.1). Catalysed by protoporphyrin/coproporphyrin ferrochelatase: FY030_06020.

[C5 isoprenoid biosynthesis, non-mevalonate pathway (module M00096, partly present)]
1) D-Glyceraldehyde 3-phosphate + Pyruvate <=> 1-Deoxy-D-xylulose 5-phosphate. Pyruvate + D-Glyceraldehyde 3-phosphate <=> 1-Deoxy-D-xylulose 5-phosphate + CO2 (R05636, EC 2.2.1.7). Catalysed by 1-deoxy-D-xylulose-5-phosphate synthase: dxs (FY030_06110).
2) 1-Deoxy-D-xylulose 5-phosphate <=> 2-C-Methyl-D-erythritol 4-phosphate. 2-C-Methyl-D-erythritol 4-phosphate + NADP+ <=> 1-Deoxy-D-xylulose 5-phosphate + NADPH + H+ (R05688, EC 1.1.1.267). Catalysed by 1-deoxy-D-xylulose-5-phosphate reductoisomerase: FY030_09720.
3) 2-C-Methyl-D-erythritol 4-phosphate <=> 4-(Cytidine 5'-diphospho)-2-C-methyl-D-erythritol. 2-C-Methyl-D-erythritol 4-phosphate + CTP <=> 4-(Cytidine 5'-diphospho)-2-C-methyl-D-erythritol + Diphosphate (R05633, EC 2.7.7.60). Catalysed by 2-C-methyl-D-erythritol 4-phosphate cytidylyltransferase: FY030_13220.
4) 4-(Cytidine 5'-diphospho)-2-C-methyl-D-erythritol <=> 2-Phospho-4-(cytidine 5'-diphospho)-2-C-methyl-D-erythritol. 4-(Cytidine 5'-diphospho)-2-C-methyl-D-erythritol + ATP <=> 2-Phospho-4-(cytidine 5'-diphospho)-2-C-methyl-D-erythritol + ADP (R05634, EC 2.7.1.148). Catalysed by 4-diphosphocytidyl-2-C-methyl-D-erythritol kinase: FY030_02425.
5) 2-Phospho-4-(cytidine 5'-diphospho)-2-C-methyl-D-erythritol <=> 2-C-Methyl-D-erythritol 2,4-cyclodiphosphate. 2-Phospho-4-(cytidine 5'-diphospho)-2-C-methyl-D-erythritol <=> 2-C-Methyl-D-erythritol 2,4-cyclodiphosphate + CMP (R05637, EC 4.6.1.12). Catalysed by 2-C-methyl-D-erythritol 2,4-cyclodiphosphate synthase: FY030_13215.
6) 2-C-Methyl-D-erythritol 2,4-cyclodiphosphate <=> 1-Hydroxy-2-methyl-2-butenyl 4-diphosphate. 2-C-Methyl-D-erythritol 2,4-cyclodiphosphate + 2 Reduced ferredoxin <=> 1-Hydroxy-2-methyl-2-butenyl 4-diphosphate + H2O + 2 Oxidized ferredoxin (R08689, EC 1.17.7.1). Catalysed by (E)-4-hydroxy-3-methylbut-2-enyl-diphosphate synthase: ispG (FY030_09710). Alternatively: 1-Hydroxy-2-methyl-2-butenyl 4-diphosphate + H2O + Oxidized flavodoxin <=> 2-C-Methyl-D-erythritol 2,4-cyclodiphosphate + Reduced flavodoxin (R10859, EC 1.17.7.3). Catalysed by (E)-4-hydroxy-3-methylbut-2-enyl-diphosphate synthase: ispG.
7) 1-Hydroxy-2-methyl-2-butenyl 4-diphosphate <=> Isopentenyl diphosphate. 1-Hydroxy-2-methyl-2-butenyl 4-diphosphate + 2 Reduced ferredoxin + 2 H+ <=> Isopentenyl diphosphate + 2 Oxidized ferredoxin + H2O (R05884, EC 1.17.7.4). Catalysed by 4-hydroxy-3-methylbut-2-en-1-yl diphosphate reductase: FY030_11710.
8) Isopentenyl diphosphate <=> Dimethylallyl diphosphate. Reaction R01123. No gene is listed for this step.

[Menaquinone biosynthesis, chorismate (+ polyprenyl-PP) => menaquinol (module M00116, partly present)]
1) Chorismate <=> Isochorismate (R01717, EC 5.4.4.2). Catalysed by menaquinone-specific isochorismate synthase: FY030_12475.
2) Isochorismate <=> 2-Succinyl-5-enolpyruvyl-6-hydroxy-3-cyclohexene-1-carboxylate. Isochorismate + 2-Oxoglutarate <=> 2-Succinyl-5-enolpyruvyl-6-hydroxy-3-cyclohexene-1-carboxylate + CO2 (R08165, EC 2.2.1.9). Catalysed by 2-succinyl-5-enolpyruvyl-6-hydroxy-3-cyclohexene-1-carboxylate synthase: menD (FY030_12490).
3) 2-Succinyl-5-enolpyruvyl-6-hydroxy-3-cyclohexene-1-carboxylate <=> (1R,6R)-6-Hydroxy-2-succinylcyclohexa-2,4-diene-1-carboxylate. Reaction R08166. No gene is listed for this step.
4) (1R,6R)-6-Hydroxy-2-succinylcyclohexa-2,4-diene-1-carboxylate <=> 2-Succinylbenzoate. 2-Succinylbenzoate + H2O <=> (1R,6R)-6-Hydroxy-2-succinylcyclohexa-2,4-diene-1-carboxylate (R04031, EC 4.2.1.113). Catalysed by o-succinylbenzoate synthase: FY030_02020, menC (FY030_06765), menC (FY030_12975).
5) 2-Succinylbenzoate <=> 2-Succinylbenzoyl-CoA. ATP + 2-Succinylbenzoate + CoA <=> AMP + Diphosphate + 2-Succinylbenzoyl-CoA (R04030, EC 6.2.1.26). Catalysed by o-succinylbenzoate---CoA ligase: FY030_01990.
6) 2-Succinylbenzoyl-CoA <=> 1,4-Dihydroxy-2-naphthoyl-CoA. 2-Succinylbenzoyl-CoA <=> 1,4-Dihydroxy-2-naphthoyl-CoA + H2O (R07263, EC 4.1.3.36). Catalysed by naphthoate synthase: FY030_02000.
7) 1,4-Dihydroxy-2-naphthoyl-CoA <=> 1,4-Dihydroxy-2-naphthoate. Reaction R07262. No gene is listed for this step.
8) 1,4-Dihydroxy-2-naphthoate + all-trans-Polyprenyl diphosphate <=> Demethylmenaquinol. all-trans-Polyprenyl diphosphate + 1,4-Dihydroxy-2-naphthoate <=> Demethylmenaquinol + Diphosphate + CO2 (R10757, EC 2.5.1.74). Catalysed by 1,4-dihydroxy-2-naphthoate polyprenyltransferase: FY030_01980.
9) Demethylmenaquinol <=> Menaquinol. Demethylmenaquinol + S-Adenosyl-L-methionine <=> Menaquinol + S-Adenosyl-L-homocysteine (R09736, EC 2.1.1.163). Catalysed by demethylmenaquinone methyltransferase / 2-methoxy-6-polyprenyl-1,4-benzoquinol methylase: FY030_12470.

[Photorespiration (module M00532, partly present)]
1) D-Ribulose 1,5-bisphosphate <=> 2-Phosphoglycolate + 3-Phospho-D-glycerate. Reaction R03140. No gene is listed for this step.
2) 2-Phosphoglycolate <=> Glycolate. Reaction R01334. No gene is listed for this step.
3) Glycolate + Oxygen <=> Glyoxylate + Hydrogen peroxide (R00475, EC 1.1.3.15). Catalysed by glycolate dehydrogenase FAD-linked subunit: FY030_03785, FY030_09490; glycolate dehydrogenase FAD-binding subunit: FY030_09495; glycolate dehydrogenase iron-sulfur subunit: FY030_09500.
4) Hydrogen peroxide <=> Oxygen. 2 Hydrogen peroxide <=> Oxygen + 2 H2O (R00009, EC 1.11.1.6). Catalysed by catalase: FY030_15350.
5) From the product of step 3: Glyoxylate + L-Glutamate <=> 2-Oxoglutarate + Glycine. Glycine + 2-Oxoglutarate <=> Glyoxylate + L-Glutamate (R00372, EC 2.6.1.44). Catalysed by alanine-glyoxylate transaminase / serine-glyoxylate transaminase / serine-pyruvate transaminase: FY030_07005.
- Alternative to step 5: Glyoxylate => Glycine. L-Alanine + Glyoxylate <=> Pyruvate + Glycine (R00369, EC 2.6.1.44). Catalysed by alanine-glyoxylate transaminase / serine-glyoxylate transaminase / serine-pyruvate transaminase: FY030_07005.
6) Glycine <=> L-Serine. 5,10-Methylenetetrahydrofolate + Glycine + H2O <=> Tetrahydrofolate + L-Serine (R00945, EC 2.1.2.1). Catalysed by glycine hydroxymethyltransferase: FY030_02990.
7) L-Serine + Glyoxylate <=> Hydroxypyruvate + Glycine (R00588, EC 2.6.1.45). Catalysed by alanine-glyoxylate transaminase / serine-glyoxylate transaminase / serine-pyruvate transaminase: FY030_07005.
8) Hydroxypyruvate <=> D-Glycerate. D-Glycerate + NAD+ <=> Hydroxypyruvate + NADH + H+ (R01388, EC 1.1.1.26). Catalysed by glyoxylate reductase: FY030_13890.
9) D-Glycerate <=> 3-Phospho-D-glycerate. Reaction R01514. No gene is listed for this step.
10) From the product of step 7: Glycine <=> Ammonia. Glycine + Tetrahydrofolate + NAD+ <=> 5,10-Methylenetetrahydrofolate + Ammonia + CO2 + NADH + H+ (R01221, EC 1.4.1.27). Catalysed by glycine cleavage system P protein (glycine dehydrogenase): gcvP (FY030_07590); dihydrolipoyl dehydrogenase: lpdA (FY030_05385), lpdA (FY030_13690); glycine cleavage system T protein (aminomethyltransferase): gcvT (FY030_05400); glycine cleavage system H protein: gcvH (FY030_07565).

[Lysine biosynthesis, DAP aminotransferase pathway, aspartate => lysine (module M00527, partly present)]
1) L-Aspartate <=> 4-Phospho-L-aspartate. ATP + L-Aspartate <=> ADP + 4-Phospho-L-aspartate (R00480, EC 2.7.2.4). Catalysed by aspartate kinase: FY030_10480.
2) 4-Phospho-L-aspartate <=> L-Aspartate 4-semialdehyde. L-Aspartate 4-semialdehyde + Orthophosphate + NADP+ <=> 4-Phospho-L-aspartate + NADPH + H+ (R02291, EC 1.2.1.11). Catalysed by aspartate-semialdehyde dehydrogenase: FY030_10485.
3) L-Aspartate 4-semialdehyde <=> (2S,4S)-4-Hydroxy-2,3,4,5-tetrahydrodipicolinate. L-Aspartate 4-semialdehyde + Pyruvate <=> (2S,4S)-4-Hydroxy-2,3,4,5-tetrahydrodipicolinate + H2O (R10147, EC 4.3.3.7). Catalysed by 4-hydroxy-tetrahydrodipicolinate synthase: dapA (FY030_14750).
4) (2S,4S)-4-Hydroxy-2,3,4,5-tetrahydrodipicolinate <=> 2,3,4,5-Tetrahydrodipicolinate. 2,3,4,5-Tetrahydrodipicolinate + NAD+ + H2O <=> (2S,4S)-4-Hydroxy-2,3,4,5-tetrahydrodipicolinate + NADH + H+ (R04198, EC 1.17.1.8). Catalysed by 4-hydroxy-tetrahydrodipicolinate reductase: FY030_14745. Alternatively: 2,3,4,5-Tetrahydrodipicolinate + NADP+ + H2O <=> (2S,4S)-4-Hydroxy-2,3,4,5-tetrahydrodipicolinate + NADPH + H+ (R04199, EC 1.17.1.8). Catalysed by 4-hydroxy-tetrahydrodipicolinate reductase: FY030_14745.
5) 2,3,4,5-Tetrahydrodipicolinate <=> LL-2,6-Diaminoheptanedioate. Reaction R07613. No gene is listed for this step.
6) LL-2,6-Diaminoheptanedioate <=> meso-2,6-Diaminoheptanedioate. Reaction R02735. No gene is listed for this step.
7) meso-2,6-Diaminoheptanedioate <=> L-Lysine. meso-2,6-Diaminoheptanedioate <=> L-Lysine + CO2 (R00451, EC 4.1.1.20). Catalysed by diaminopimelate decarboxylase: FY030_14765.

[Shikimate pathway, phosphoenolpyruvate + erythrose-4P => chorismate (module M00022, partly present)]
1) Phosphoenolpyruvate + D-Erythrose 4-phosphate <=> 2-Dehydro-3-deoxy-D-arabino-heptonate 7-phosphate. Phosphoenolpyruvate + D-Erythrose 4-phosphate + H2O <=> 2-Dehydro-3-deoxy-D-arabino-heptonate 7-phosphate + Orthophosphate (R01826, EC 2.5.1.54). Catalysed by 3-deoxy-7-phosphoheptulonate synthase: FY030_05540.
2) 2-Dehydro-3-deoxy-D-arabino-heptonate 7-phosphate <=> 3-Dehydroquinate. 2-Dehydro-3-deoxy-D-arabino-heptonate 7-phosphate <=> 3-Dehydroquinate + Orthophosphate (R03083, EC 4.2.3.4). Catalysed by 3-dehydroquinate synthase: FY030_08795.
3) 3-Dehydroquinate <=> 3-Dehydroshikimate. 3-Dehydroquinate <=> 3-Dehydroshikimate + H2O (R03084, EC 4.2.1.10). Catalysed by 3-dehydroquinate dehydratase II: aroQ (FY030_05645).
4) 3-Dehydroshikimate <=> Shikimate. Reaction R02413. No gene is listed for this step.
5) Shikimate <=> Shikimate 3-phosphate. ATP + Shikimate <=> ADP + Shikimate 3-phosphate (R02412, EC 2.7.1.71). Catalysed by shikimate kinase: FY030_08800.
6) Shikimate 3-phosphate <=> 5-O-(1-Carboxyvinyl)-3-phosphoshikimate. Phosphoenolpyruvate + Shikimate 3-phosphate <=> Orthophosphate + 5-O-(1-Carboxyvinyl)-3-phosphoshikimate (R03460, EC 2.5.1.19). Catalysed by 3-phosphoshikimate 1-carboxyvinyltransferase: FY030_10980.
7) 5-O-(1-Carboxyvinyl)-3-phosphoshikimate <=> Chorismate. Reaction R01714. No gene is listed for this step.

[Threonine biosynthesis, aspartate => homoserine => threonine (module M00018, partly present)]
1) L-Aspartate <=> 4-Phospho-L-aspartate. Reaction R00480 (FY030_10480), as in step 1 of module M00527.
2) 4-Phospho-L-aspartate <=> L-Aspartate 4-semialdehyde. Reaction R02291 (FY030_10485), as in step 2 of module M00527.
3) L-Aspartate 4-semialdehyde <=> L-Homoserine. L-Homoserine + NAD+ <=> L-Aspartate 4-semialdehyde + NADH + H+ (R01773, EC 1.1.1.3). Catalysed by homoserine dehydrogenase: FY030_02955. Alternatively: L-Homoserine + NADP+ <=> L-Aspartate 4-semialdehyde + NADPH + H+ (R01775, EC 1.1.1.3). Catalysed by homoserine dehydrogenase: FY030_02955.
4) L-Homoserine <=> O-Phospho-L-homoserine. ATP + L-Homoserine <=> ADP + O-Phospho-L-homoserine (R01771, EC 2.7.1.39). Catalysed by homoserine kinase: FY030_03355.
5) O-Phospho-L-homoserine <=> L-Threonine. Reaction R01466. No gene is listed for this step.

[Trehalose biosynthesis, D-glucose-1P => trehalose (module M00565, partly present)]
1) D-Glucose 1-phosphate <=> ADP-glucose. ATP + D-Glucose 1-phosphate <=> Diphosphate + ADP-glucose (R00948, EC 2.7.7.27). Catalysed by glucose-1-phosphate adenylyltransferase: FY030_01050, glgC (FY030_08315).
2) ADP-glucose <=> Amylose. Reaction R02421. No gene is listed for this step.
3) Amylose <=> Starch (R02110, EC 2.4.1.18). Catalysed by 1,4-alpha-glucan branching enzyme: FY030_03130, FY030_15205.
4) Starch <=> Maltodextrin. Starch + n H2O <=> (n+1) Maltodextrin (R11261, EC 3.2.1.68). Catalysed by isoamylase: glgX (FY030_03145), glgX (FY030_06410).
5) Maltodextrin <=> 1-alpha-D-[(1->4)-alpha-D-Glucosyl](n-1)-alpha-D-glucopyranoside (R01824, EC 5.4.99.15). Catalysed by (1->4)-alpha-D-glucan 1-alpha-D-glucosylmutase: treY (FY030_13340).
6) 1-alpha-D-[(1->4)-alpha-D-Glucosyl](n-1)-alpha-D-glucopyranoside <=> alpha,alpha-Trehalose. 1-alpha-D-[(1->4)-alpha-D-Glucosyl](n-1)-alpha-D-glucopyranoside + H2O <=> alpha,alpha-Trehalose + Maltodextrin (R11256, EC 3.2.1.141). Catalysed by maltooligosyltrehalose trehalohydrolase: treZ (FY030_13335).

[Ornithine-ammonia cycle (module M00978, partly present)]
1) Ammonia <=> L-Glutamine. ATP + L-Glutamate + Ammonia <=> ADP + Orthophosphate + L-Glutamine (R00253, EC 6.3.1.2). Catalysed by glutamine synthetase: glnA (FY030_05320), FY030_09035.
2) L-Glutamine <=> Carbamoyl phosphate. 2 ATP + L-Glutamine + HCO3- + H2O <=> 2 ADP + Orthophosphate + L-Glutamate + Carbamoyl phosphate (R00575, EC 6.3.5.5). Catalysed by carbamoyl-phosphate synthase large subunit: carB (FY030_08750); carbamoyl-phosphate synthase small subunit: carA (FY030_08755).
3) Carbamoyl phosphate <=> L-Citrulline. Carbamoyl phosphate + L-Ornithine <=> Orthophosphate + L-Citrulline (R01398, EC 2.1.3.3). Catalysed by ornithine carbamoyltransferase: argF (FY030_02310).
4) L-Citrulline <=> N-(L-Arginino)succinate. ATP + L-Citrulline + L-Aspartate <=> AMP + Diphosphate + N-(L-Arginino)succinate (R01954, EC 6.3.4.5). Catalysed by argininosuccinate synthase: argG (FY030_12050).
5) N-(L-Arginino)succinate <=> L-Arginine. N-(L-Arginino)succinate <=> Fumarate + L-Arginine (R01086, EC 4.3.2.1). Catalysed by argininosuccinate lyase: argH (FY030_08945).
6) L-Arginine <=> CO2 + Ammonia. Reaction R13308. No gene is listed for this step.

[Tryptophan biosynthesis, chorismate => tryptophan (module M00023, partly present)]
1) Chorismate <=> Anthranilate. Reaction R00985 or R00986. No gene is listed for this step.
2) Anthranilate <=> N-(5-Phospho-D-ribosyl)anthranilate. N-(5-Phospho-D-ribosyl)anthranilate + Diphosphate <=> Anthranilate + 5-Phospho-alpha-D-ribose 1-diphosphate (R01073, EC 2.4.2.18). Catalysed by anthranilate phosphoribosyltransferase: trpD (FY030_05465).
3) N-(5-Phospho-D-ribosyl)anthranilate <=> 1-(2-Carboxyphenylamino)-1-deoxy-D-ribulose 5-phosphate (R03509, EC 5.3.1.24). Catalysed by phosphoribosyl isomerase A: FY030_09020.
4) 1-(2-Carboxyphenylamino)-1-deoxy-D-ribulose 5-phosphate <=> Indoleglycerol phosphate. 1-(2-Carboxyphenylamino)-1-deoxy-D-ribulose 5-phosphate <=> Indoleglycerol phosphate + CO2 + H2O (R03508, EC 4.1.1.48). Catalysed by indole-3-glycerol phosphate synthase: trpC (FY030_08635).
5) Indoleglycerol phosphate <=> L-Tryptophan. L-Serine + Indoleglycerol phosphate <=> L-Tryptophan + D-Glyceraldehyde 3-phosphate + H2O (R02722, EC 4.2.1.20). Catalysed by tryptophan synthase alpha chain: FY030_08625; tryptophan synthase beta chain: trpB (FY030_08630).

[Phenylalanine biosynthesis, chorismate => phenylpyruvate => phenylalanine (module M00024, partly present)]
1) Chorismate <=> Prephenate (R01715, EC 5.4.99.5). Catalysed by chorismate mutase / prephenate dehydrogenase: tyrA (FY030_03560).
2) Prephenate <=> Phenylpyruvate. Prephenate <=> Phenylpyruvate + H2O + CO2 (R01373, EC 4.2.1.51). Catalysed by prephenate dehydratase: pheA (FY030_02850).
3) Phenylpyruvate <=> L-Phenylalanine. L-Phenylalanine + 2-Oxoglutarate <=> Phenylpyruvate + L-Glutamate (R00694, EC 2.6.1.1, 2.6.1.9). Catalysed by aspartate aminotransferase: FY030_12045, FY030_13885; histidinol-phosphate aminotransferase: hisC.

[C10-C20 isoprenoid biosynthesis, bacteria (module M00364, partly present)]
1) Dimethylallyl diphosphate + Isopentenyl diphosphate <=> Geranyl diphosphate. Dimethylallyl diphosphate + Isopentenyl diphosphate <=> Diphosphate + Geranyl diphosphate (R01658, EC 2.5.1.1). Catalysed by geranylgeranyl diphosphate synthase, type I: FY030_00340, FY030_05575.
2) Geranyl diphosphate + Isopentenyl diphosphate <=> trans,trans-Farnesyl diphosphate. Geranyl diphosphate + Isopentenyl diphosphate <=> Diphosphate + trans,trans-Farnesyl diphosphate (R02003, EC 2.5.1.10). Catalysed by geranylgeranyl diphosphate synthase, type I: FY030_00340, FY030_05575.
3) trans,trans-Farnesyl diphosphate + Isopentenyl diphosphate <=> Geranylgeranyl diphosphate. trans,trans-Farnesyl diphosphate + Isopentenyl diphosphate <=> Diphosphate + Geranylgeranyl diphosphate (R02061, EC 2.5.1.29). Catalysed by geranylgeranyl diphosphate synthase, type I: FY030_00340, FY030_05575.

[Leucine biosynthesis, 2-oxoisovalerate => 2-oxoisocaproate (module M00432, partly present)]
1) 3-Methyl-2-oxobutanoic acid + Acetyl-CoA <=> alpha-Isopropylmalate. Reaction R01213. No gene is listed for this step.
2) alpha-Isopropylmalate <=> (2R,3S)-3-Isopropylmalate. alpha-Isopropylmalate <=> 2-Isopropylmaleate + H2O (R03968, EC 4.2.1.33). Catalysed by 3-isopropylmalate/(R)-2-methylmalate dehydratase large subunit: leuC (FY030_02825); 3-isopropylmalate/(R)-2-methylmalate dehydratase small subunit: leuD (FY030_02820). Then: (2R,3S)-3-Isopropylmalate <=> 2-Isopropylmaleate + H2O (R04001, EC 4.2.1.33). Catalysed by 3-isopropylmalate/(R)-2-methylmalate dehydratase large subunit: leuC; 3-isopropylmalate/(R)-2-methylmalate dehydratase small subunit: leuD.
3) (2R,3S)-3-Isopropylmalate => 4-Methyl-2-oxopentanoate. (2R,3S)-3-Isopropylmalate + NAD+ <=> (2S)-2-Isopropyl-3-oxosuccinate + NADH + H+ (R04426, EC 1.1.1.85). Catalysed by 3-isopropylmalate dehydrogenase: FY030_02830. Then: 4-Methyl-2-oxopentanoate + CO2 <=> (2S)-2-Isopropyl-3-oxosuccinate (R01652). Non-enzymatic.

[Zeaxanthin biosynthesis, lycopene => beta-carotene => zeaxanthin (module M01045, partly present)]
1) Lycopene <=> gamma-Carotene (R05341, EC 5.5.1.19). Catalysed by lycopene beta-cyclase: FY030_00405.
2) gamma-Carotene <=> beta-Carotene (R03824, EC 5.5.1.19). Catalysed by lycopene beta-cyclase: FY030_00405.
3) beta-Carotene <=> beta-Cryptoxanthin. Reaction R07558. No gene is listed for this step.
4) beta-Cryptoxanthin <=> Zeaxanthin. Reaction R07559. No gene is listed for this step.

[Further reactions]
- OPC8-CoA <=> trans-2-Enoyl-OPC8-CoA. OPC8-CoA + FAD <=> trans-2-Enoyl-OPC8-CoA + FADH2 (R07888, EC 1.3.3.6). Catalysed by acyl-CoA oxidase: FY030_12140.
- OPC6-CoA <=> trans-2-Enoyl-OPC6-CoA. OPC6-CoA + FAD <=> trans-2-Enoyl-OPC6-CoA + FADH2 (R07892, EC 1.3.3.6). Catalysed by acyl-CoA oxidase: FY030_12140.
- OPC4-CoA <=> trans-2-Enoyl-OPC4-CoA. OPC4-CoA + FAD <=> trans-2-Enoyl-OPC4-CoA + FADH2 (R07896, EC 1.3.3.6). Catalysed by acyl-CoA oxidase: FY030_12140.
- Acetyl-CoA <=> Acetoacetyl-CoA. 2 Acetyl-CoA <=> CoA + Acetoacetyl-CoA (R00238, EC 2.3.1.9). Catalysed by acetyl-CoA C-acetyltransferase: FY030_02615, FY030_03100, FY030_12130.
- Chorismate <=> 2-Amino-2-deoxyisochorismate. 2-Amino-2-deoxyisochorismate + L-Glutamate <=> Chorismate + L-Glutamine (R08956, EC 2.6.1.86). Catalysed by 2-amino-4-deoxychorismate synthase: FY030_13650.
- Riboflavin <=> FMN. ATP + Riboflavin <=> ADP + FMN (R00549, EC 2.7.1.26). Catalysed by riboflavin kinase / FMN adenylyltransferase: FY030_09600.
- FMN <=> FAD. ATP + FMN <=> Diphosphate + FAD (R00161, EC 2.7.7.2). Catalysed by riboflavin kinase / FMN adenylyltransferase: FY030_09600.
- 2-Methoxy-6-all-trans-polyprenyl-1,4-benzoquinol <=> 5-Methoxy-2-methyl-3-(all-trans-polyprenyl)benzene-1,4-diol. S-Adenosyl-L-methionine + 2-Methoxy-6-all-trans-polyprenyl-1,4-benzoquinol <=> S-Adenosyl-L-homocysteine + 5-Methoxy-2-methyl-3-(all-trans-polyprenyl)benzene-1,4-diol (R09737, EC 2.1.1.201). Catalysed by demethylmenaquinone methyltransferase / 2-methoxy-6-polyprenyl-1,4-benzoquinol methylase: FY030_12470.
- D-Fructose 6-phosphate <=> D-Mannose 6-phosphate. D-Mannose 6-phosphate <=> D-Fructose 6-phosphate (R00772, EC 5.3.1.8). Catalysed by mannose-6-phosphate isomerase: FY030_13275; glucose/mannose-6-phosphate isomerase: FY030_04115.
- D-Mannose 6-phosphate <=> D-Mannose 1-phosphate (R01818, EC 5.4.2.8). Catalysed by phosphomannomutase: FY030_04105, FY030_10645.
- D-Mannose 1-phosphate <=> GDP-mannose. GTP + D-Mannose 1-phosphate <=> Diphosphate + GDP-mannose (R00885, EC 2.7.7.13). Catalysed by mannose-1-phosphate guanylyltransferase: FY030_10765.
- L-Galactose <=> L-Galactono-1,4-lactone. L-Galactose + NAD+ <=> L-Galactono-1,4-lactone + NADH + H+ (R07675, EC 1.1.1.122). Catalysed by D-threo-aldose 1-dehydrogenase: FY030_12930.
- Isopenicillin N <=> Penicillin N (R04147, EC 5.1.1.17). Catalysed by isopenicillin-N epimerase: FY030_12905.
- Uroporphyrinogen III <=> Precorrin 2. 2 S-Adenosyl-L-methionine + Uroporphyrinogen III <=> 2 S-Adenosyl-L-homocysteine + Precorrin 2 (R03194, EC 2.1.1.107). Catalysed by uroporphyrin-III C-methyltransferase: cobA (FY030_12860); uroporphyrinogen III methyltransferase / synthase: FY030_01930.
- Anthraniloyl-CoA <=> 2-Methylquinolin-4-ol. Anthraniloyl-CoA + 2 Malonyl-CoA <=> 2-Methylquinolin-4-ol + 3 CO2 + 3 CoA (R12049, EC 2.3.1.-). Catalysed by acyl carrier protein: FY030_09155.
- Indoleglycerol phosphate <=> Indole. Indoleglycerol phosphate <=> Indole + D-Glyceraldehyde 3-phosphate (R02340, EC 4.2.1.20). Catalysed by tryptophan synthase alpha chain: FY030_08625; tryptophan synthase beta chain: trpB.
- L-Methionine <=> S-Adenosyl-L-methionine. Orthophosphate + Diphosphate + S-Adenosyl-L-methionine <=> ATP + L-Methionine + H2O (R00177, EC 2.5.1.6). Catalysed by S-adenosylmethionine synthetase: FY030_08710.
- delta-Carotene <=> alpha-Carotene (R06962, EC 5.5.1.19). Catalysed by lycopene beta-cyclase: FY030_00405.
- Fe-coproporphyrin III <=> Heme. Fe-coproporphyrin III + 2 Hydrogen peroxide <=> Heme + 2 CO2 + 4 H2O (R11522, EC 1.3.98.5). Catalysed by hydrogen peroxide-dependent heme synthase: FY030_06365.
- L-Arogenate <=> L-Phenylalanine. L-Arogenate <=> L-Phenylalanine + H2O + CO2 (R00691, EC 4.2.1.51). Catalysed by prephenate dehydratase: pheA.
- trans,trans-Farnesyl diphosphate <=> di-trans,poly-cis-Undecaprenyl diphosphate. trans,trans-Farnesyl diphosphate + 8 Isopentenyl diphosphate <=> di-trans,poly-cis-Undecaprenyl diphosphate + 8 Diphosphate (R06447, EC 2.5.1.31). Catalysed by undecaprenyl diphosphate synthase: FY030_09355.
- Acyl-carrier protein + Malonyl-CoA <=> Malonyl-[acyl-carrier protein]. Malonyl-CoA + Acyl-carrier protein <=> CoA + Malonyl-[acyl-carrier protein] (R01626, EC 2.3.1.39). Catalysed by [acyl-carrier-protein] S-malonyltransferase: FY030_09145.
- Ultra-long-chain mono-unsaturated trans-2-enoyl-[acyl-carrier protein] <=> Ultra-long-chain mono-unsaturated acyl-[acyl-carrier protein]. Ultra-long-chain mono-unsaturated acyl-[acyl-carrier protein] + NAD+ <=> Ultra-long-chain mono-unsaturated trans-2-enoyl-[acyl-carrier protein] + NADH + H+ (R13269, EC 1.3.1.118). Catalysed by meromycolic acid enoyl-[acyl-carrier protein] reductase: fabI (FY030_08320).
- Ultra-long-chain di-unsaturated trans-2-enoyl-[acyl-carrier protein] <=> Ultra-long-chain di-unsaturated acyl-[acyl-carrier protein]. Ultra-long-chain di-unsaturated acyl-[acyl-carrier protein] + NAD+ <=> Ultra-long-chain di-unsaturated trans-2-enoyl-[acyl-carrier protein] + NADH + H+ (R13273, EC 1.3.1.118). Catalysed by meromycolic acid enoyl-[acyl-carrier protein] reductase: fabI.
